Path2Models BMID000000142787: Valine, leucine and isoleucine biosynthesis
Organism: Listeria monocytogenes serotype 4a (strain L99)
24 reactions and 11 genes.
The model assigns no subsystems; reactions are grouped by the KEGG pathway of their KEGG reaction, so a group may be only a fragment of its pathway. Arrows are two-way because the pipeline did not curate directions.

1. R03898 (MNXR15483_i), EC 4.2.1.35
   H2O + citraconate(2-) <=> D-erythro-3-methylmalate(2-)  (intracellular)
   Genes: lmo4a_2040 or lmo4a_2041

2. (2R,3S)-3-methylmalate:NAD+ oxidoreductase (MNXR14719_i), EC 1.1.1.85, 1.1.1.n5
   NADH(2-) + CO(2) + 2-oxobutanoate <=> D-erythro-3-methylmalate(2-) + NAD(+)  (intracellular)
   Genes: lmo4a_2039

3. 3-Isopropylmalate:NAD+ oxidoreductase (MNXR3132_i), EC 1.1.1.85
   H(+) + NADH(2-) + (2S)-2-isopropyl-3-oxosuccinate(2-) <=> NAD(+) + (2R,3S)-3-isopropylmalate(2-)  (intracellular)
   Genes: lmo4a_2039

4. 3-Isopropylmalate hydro-lyase (MNXR3133_i), EC 4.2.1.33
   (2R,3S)-3-isopropylmalate(2-) <=> 2-isopropylmaleate(2-) + H2O  (intracellular)
   Genes: lmo4a_2040 or lmo4a_2041

5. 2-Isopropylmalate hydro-lyase (MNXR3134_i), EC 4.2.1.33
   (2S)-2-isopropylmalate(2-) <=> 2-isopropylmaleate(2-) + H2O  (intracellular)
   Genes: lmo4a_2040 or lmo4a_2041

6. L-leucine:NAD+ oxidoreductase (deaminating) (MNXR5732_i), EC 1.4.1.9
   H(+) + NADH(2-) + NH4(+) + 4-methyl-2-oxopentanoate <=> L-leucine zwitterion + H2O + NAD(+)  (intracellular)
   Genes: lmo4a_0994

7. L-Leucine:2-oxoglutarate aminotransferase (MNXR31792_i), EC 2.6.1.42, 2.6.1.6, 2.6.1.67
   4-methyl-2-oxopentanoate + L-glutamate <=> L-leucine zwitterion + 2-oxoglutarate  (intracellular)
   Genes: lmo4a_0994

8. L-Valine:2-oxoglutarate aminotransferase (MNXR32586_i), EC 2.6.1.42, 2.6.1.6
   3-methyl-2-oxobutanoate + L-glutamate <=> L-valine zwitterion + 2-oxoglutarate  (intracellular)
   Genes: lmo4a_0994

9. L-Isoleucine:2-oxoglutarate aminotransferase (MNXR31743_i), EC 2.6.1.42, 2.6.1.67
   2-oxoglutarate + L-isoleucine zwitterion <=> (S)-3-methyl-2-oxovalerate + L-glutamate  (intracellular)
   Genes: lmo4a_0994

10. (R)-2,3-Dihydroxy-3-methylpentanoate hydro-lyase (MNXR1536_i), EC 4.2.1.9
   H2O + (S)-3-methyl-2-oxovalerate <=> (2R,3R)-2,3-dihydroxy-3-methylpentanoate  (intracellular)
   Genes: lmo4a_2034

11. (R)-2,3-Dihydroxy-3-methylpentanoate:NADP+ oxidoreductase (isomerizing) (MNXR15892_i), EC 1.1.1.86
   H(+) + (R)-3-hydroxy-3-methyl-2-oxopentanoate + NADPH <=> (2R,3R)-2,3-dihydroxy-3-methylpentanoate + NADP(+)  (intracellular)
   Genes: lmo4a_2037

12. (R)-2,3-Dihydroxy-3-methylbutanoate:NADP+ oxidoreductase (isomerizing) (MNXR15675_i), EC 1.1.1.86
   H(+) + 3-hydroxy-3-methyl-2-oxobutanoate + NADPH <=> NADP(+) + 2,3-dihydroxy-3-methylbutanoate  (intracellular)
   Genes: lmo4a_2037

13. 2,3-Dihydroxy-3-methylbutanoate hydro-lyase (MNXR1535_i), EC 4.2.1.9
   2,3-dihydroxy-3-methylbutanoate <=> H2O + 3-methyl-2-oxobutanoate  (intracellular)
   Genes: lmo4a_2034

14. acetyl-CoA:3-methyl-2-oxobutanoate C-acetyltransferase (thioester-hydrolysing, carboxymethyl-forming) (MNXR3135_i), EC 2.3.3.13, 4.1.3.12
   H2O + acetyl-CoA(4-) + 3-methyl-2-oxobutanoate <=> H(+) + CoA + (2S)-2-isopropylmalate(2-)  (intracellular)
   Genes: lmo4a_2038

15. L-Valine:pyruvate aminotransferase (MNXR5342_i), EC 2.6.1.66
   3-methyl-2-oxobutanoate + L-alanine zwitterion <=> L-valine zwitterion + pyruvate  (intracellular)
   Genes: lmo4a_0994

16. pyruvate:2-oxobutanoate acetaldehydetransferase (decarboxylating) (MNXR385_i), EC 2.2.1.6, 4.1.3.18
   H(+) + 2-oxobutanoate + pyruvate <=> (S)-2-hydroxy-2-ethyl-3-oxobutanoate + CO(2)  (intracellular)
   Genes: lmo4a_2035 or lmo4a_2036 or lmo4a_2057

17. (S)-2-Aceto-2-hydroxybutanoate:NADP+ oxidoreductase (isomerizing) (MNXR15893_i), EC 1.1.1.86, 5.4.99.3
   (S)-2-hydroxy-2-ethyl-3-oxobutanoate <=> (R)-3-hydroxy-3-methyl-2-oxopentanoate  (intracellular)
   Genes: lmo4a_2037

18. pyruvate:pyruvate acetaldehydetransferase (decarboxylating) (MNXR392_i), EC 2.2.1.6, 4.1.3.18
   H(+) + 2 pyruvate <=> CO(2) + 2-acetyllactate  (intracellular)
   Genes: lmo4a_2035 or lmo4a_2036 or lmo4a_2057

19. 2-Acetolactate methylmutase (MNXR6714_i), EC 1.1.1.86, 5.4.99.3
   3-hydroxy-3-methyl-2-oxobutanoate <=> 2-acetyllactate  (intracellular)
   Genes: lmo4a_2037

20. R01652 (MNXR3962_i), EC 1.1.1.85
   H(+) + (2S)-2-isopropyl-3-oxosuccinate(2-) <=> CO(2) + 4-methyl-2-oxopentanoate  (intracellular)
   Genes: lmo4a_2039

21. L-Valine:NAD+ oxidoreductase(deaminating) (MNXR14818_i), EC 1.4.1.23, 1.4.1.9
   H(+) + NADH(2-) + NH4(+) + 3-methyl-2-oxobutanoate <=> L-valine zwitterion + H2O + NAD(+)  (intracellular)
   Genes: lmo4a_0994

22. L-Isoleucine:NAD+ oxidoreductase(deaminating) (MNXR14982_i), EC 1.4.1.9
   H2O + L-isoleucine zwitterion + NAD(+) <=> H(+) + NADH(2-) + NH4(+) + (S)-3-methyl-2-oxovalerate  (intracellular)
   Genes: lmo4a_0994

23. L-threonine ammonia-lyase (2-oxobutanoate-forming) (MNXR5058_i), EC 4.3.1.19
   NH4(+) + 2-oxobutanoate <=> L-threonine zwitterion  (intracellular)
   Genes: lmo4a_2042

24. (R)-2-Methylmalate hydro-lyase (MNXR7636_i), EC 4.2.1.35
   H2O + citraconate(2-) <=> D-citramalate(2-)  (intracellular)
   Genes: lmo4a_2040 or lmo4a_2041